Metabolic pathways - Dermacoccus sp. PAMC28757 (part 3 of 7)
KEGG pathway derm01100
Organism: Dermacoccus sp. PAMC28757 (Prokaryotes > Bacteria > Actinomycetota > Dermacoccus)
Projected from a reference pathway through KEGG orthologs, so not all of it need apply to this organism.

Tetrahydrofolate biosynthesis, GTP => THF (module M00126, partly present)
Step 2: Formamidopyrimidine nucleoside triphosphate <=> 2,5-Diaminopyrimidine nucleoside triphosphate. Formamidopyrimidine nucleoside triphosphate + H2O <=> 2,5-Diaminopyrimidine nucleoside triphosphate + Formate (R05046, EC 3.5.4.16). Catalysed by GTP cyclohydrolase IA: folE.
Step 3: 2,5-Diaminopyrimidine nucleoside triphosphate <=> 2,5-Diamino-6-(5'-triphosphoryl-3',4'-trihydroxy-2'-oxopentyl)-amino-4-oxopyrimidine (R05048, EC 3.5.4.16). Catalysed by GTP cyclohydrolase IA: folE.
Step 4: 2,5-Diamino-6-(5'-triphosphoryl-3',4'-trihydroxy-2'-oxopentyl)-amino-4-oxopyrimidine <=> 7,8-Dihydroneopterin 3'-triphosphate. 7,8-Dihydroneopterin 3'-triphosphate + H2O <=> 2,5-Diamino-6-(5'-triphosphoryl-3',4'-trihydroxy-2'-oxopentyl)-amino-4-oxopyrimidine (R04639, EC 3.5.4.16). Catalysed by GTP cyclohydrolase IA: folE.
Step 5: 7,8-Dihydroneopterin 3'-triphosphate <=> Dihydroneopterin phosphate. Reaction R04638. No gene is listed for this step.
Step 6: Dihydroneopterin phosphate <=> 7,8-Dihydroneopterin. Reaction R04621. No gene is listed for this step.
  Alternative to steps 5-6: 7,8-Dihydroneopterin 3'-triphosphate <=> 7,8-Dihydroneopterin. 7,8-Dihydroneopterin 3'-triphosphate + 3 H2O <=> 7,8-Dihydroneopterin + 3 Orthophosphate (R04620, EC 3.1.3.1). Catalysed by alkaline phosphatase D: H7F30_00490.
Step 7: 7,8-Dihydroneopterin <=> 6-(Hydroxymethyl)-7,8-dihydropterin. 7,8-Dihydroneopterin <=> Glycolaldehyde + 6-(Hydroxymethyl)-7,8-dihydropterin (R03504, EC 4.1.2.25). Catalysed by dihydroneopterin aldolase / 2-amino-4-hydroxy-6-hydroxymethyldihydropteridine diphosphokinase: folK (H7F30_05330).
Step 8: 6-(Hydroxymethyl)-7,8-dihydropterin <=> 6-Hydroxymethyl-7,8-dihydropterin diphosphate. ATP + 6-(Hydroxymethyl)-7,8-dihydropterin <=> AMP + 6-Hydroxymethyl-7,8-dihydropterin diphosphate (R03503, EC 2.7.6.3). Catalysed by dihydroneopterin aldolase / 2-amino-4-hydroxy-6-hydroxymethyldihydropteridine diphosphokinase: folK.
Step 9: From the product of step 7: 6-(Hydroxymethyl)-7,8-dihydropterin <=> Dihydropteroate. 6-(Hydroxymethyl)-7,8-dihydropterin + 4-Aminobenzoate <=> Dihydropteroate + H2O (R03066, EC 2.5.1.15). Catalysed by dihydropteroate synthase: folP (H7F30_05325), folP (H7F30_08825).
Step 10: From the product of step 8: 6-Hydroxymethyl-7,8-dihydropterin diphosphate <=> Dihydropteroate. 6-Hydroxymethyl-7,8-dihydropterin diphosphate + 4-Aminobenzoate <=> Diphosphate + Dihydropteroate (R03067, EC 2.5.1.15). Catalysed by dihydropteroate synthase: folP.
Step 11: Dihydropteroate <=> Dihydrofolate. ATP + Dihydropteroate + L-Glutamate <=> ADP + Orthophosphate + Dihydrofolate (R02237, EC 6.3.2.12, 6.3.2.17). Catalysed by dihydrofolate synthase / folylpolyglutamate synthase: H7F30_12795.
Step 12: Dihydrofolate <=> Tetrahydrofolate. Tetrahydrofolate + NAD+ <=> Dihydrofolate + NADH + H+ (R00936, EC 1.5.1.3). Catalysed by dihydrofolate reductase: H7F30_12645. Alternatively: Tetrahydrofolate + NADP+ <=> Dihydrofolate + NADPH + H+ (R00939, EC 1.5.1.3). Catalysed by dihydrofolate reductase: H7F30_12645.

Cobalamin biosynthesis, aerobic, uroporphyrinogen III => precorrin 2 => cobyrinate a,c-diamide (module M00925, partly present)
Step 1: Uroporphyrinogen III <=> Precorrin 2. Reaction R03194 (cobA, H7F30_05525), as in step 6 of module M00846.
Step 2: Precorrin 2 <=> Precorrin 3A. S-Adenosyl-L-methionine + Precorrin 2 <=> S-Adenosyl-L-homocysteine + Precorrin 3A + H+ (R03948, EC 2.1.1.130). Catalysed by precorrin-2 C20-methyltransferase / precorrin-3B C17-methyltransferase: cobJ (H7F30_10280).
Step 3: Precorrin 3A <=> Precorrin 3B. Precorrin 3A + Oxygen + NADH + H+ <=> Precorrin 3B + NAD+ + H2O (R05217, EC 1.14.13.83). Catalysed by precorrin-3B synthase: H7F30_10290.
Step 4: Precorrin 3B <=> Precorrin 4. S-Adenosyl-L-methionine + Precorrin 3B <=> S-Adenosyl-L-homocysteine + Precorrin 4 (R05180, EC 2.1.1.131). Catalysed by precorrin-2 C20-methyltransferase / precorrin-3B C17-methyltransferase: cobJ.
Step 5: Precorrin 4 <=> Precorrin 5. S-Adenosyl-L-methionine + Precorrin 4 <=> S-Adenosyl-L-homocysteine + Precorrin 5 (R05181, EC 2.1.1.133). Catalysed by precorrin-4/cobalt-precorrin-4 C11-methyltransferase: H7F30_10275.
Step 6: Precorrin 5 <=> Precorrin 6X. Precorrin 6X + Acetate + S-Adenosyl-L-homocysteine <=> Precorrin 5 + S-Adenosyl-L-methionine + H2O (R05219, EC 2.1.1.152). Catalysed by precorrin-6A synthase: H7F30_10315.
Step 7: Precorrin 6X <=> Precorrin 6Y. Precorrin 6Y + NADP+ <=> Precorrin 6X + NADPH + H+ (R05150, EC 1.3.1.54). Catalysed by precorrin-6A/cobalt-precorrin-6A reductase: H7F30_10230.
Step 8: Precorrin 6Y <=> Precorrin 8X. 2 S-Adenosyl-L-methionine + Precorrin 6Y <=> 2 S-Adenosyl-L-homocysteine + Precorrin 8X + CO2 (R05149, EC 2.1.1.132). Catalysed by precorrin-6B C5,15-methyltransferase / cobalt-precorrin-6B C5,C15-methyltransferase: cbiE (H7F30_10270).
Step 9: Precorrin 8X <=> Hydrogenobyrinate (R05177, EC 5.4.99.61). Catalysed by precorrin-8X/cobalt-precorrin-8 methylmutase: H7F30_10285.
Step 10: Hydrogenobyrinate <=> Hydrogenobyrinate a,c diamide. Hydrogenobyrinate + 2 L-Glutamine + 2 ATP + 2 H2O <=> Hydrogenobyrinate a,c diamide + 2 Orthophosphate + 2 L-Glutamate + 2 ADP (R05224, EC 6.3.5.9). Catalysed by cobyrinic acid a,c-diamide synthase: H7F30_10255.
Step 11: Hydrogenobyrinate a,c diamide <=> Cob(II)yrinate a,c diamide. Hydrogenobyrinate a,c diamide + Cobalt ion + ATP + H2O <=> Cob(II)yrinate a,c diamide + Orthophosphate + ADP + H+ (R05227, EC 6.6.1.2). Catalysed by cobaltochelatase CobN: cobN (H7F30_10295).

Lysine biosynthesis, succinyl-DAP pathway, aspartate => lysine (module M00016, partly present)
Step 1: L-Aspartate <=> 4-Phospho-L-aspartate. Reaction R00480 (H7F30_04920), as in step 1 of module M00018.
Step 2: 4-Phospho-L-aspartate <=> L-Aspartate 4-semialdehyde. Reaction R02291 (H7F30_04925, H7F30_04930), as in step 2 of module M00018.
Step 3: L-Aspartate 4-semialdehyde <=> (2S,4S)-4-Hydroxy-2,3,4,5-tetrahydrodipicolinate. L-Aspartate 4-semialdehyde + Pyruvate <=> (2S,4S)-4-Hydroxy-2,3,4,5-tetrahydrodipicolinate + H2O (R10147, EC 4.3.3.7). Catalysed by 4-hydroxy-tetrahydrodipicolinate synthase: dapA (H7F30_12635).
Step 4: (2S,4S)-4-Hydroxy-2,3,4,5-tetrahydrodipicolinate <=> 2,3,4,5-Tetrahydrodipicolinate. 2,3,4,5-Tetrahydrodipicolinate + NAD+ + H2O <=> (2S,4S)-4-Hydroxy-2,3,4,5-tetrahydrodipicolinate + NADH + H+ (R04198, EC 1.17.1.8). Catalysed by 4-hydroxy-tetrahydrodipicolinate reductase: H7F30_12695. Alternatively: 2,3,4,5-Tetrahydrodipicolinate + NADP+ + H2O <=> (2S,4S)-4-Hydroxy-2,3,4,5-tetrahydrodipicolinate + NADPH + H+ (R04199, EC 1.17.1.8). Catalysed by 4-hydroxy-tetrahydrodipicolinate reductase: H7F30_12695.
Step 5: 2,3,4,5-Tetrahydrodipicolinate <=> N-Succinyl-2-L-amino-6-oxoheptanedioate. Succinyl-CoA + 2,3,4,5-Tetrahydrodipicolinate + H2O <=> CoA + N-Succinyl-2-L-amino-6-oxoheptanedioate (R04365, EC 2.3.1.117). Catalysed by 2,3,4,5-tetrahydropyridine-2,6-dicarboxylate N-succinyltransferase: dapD (H7F30_13875).
Step 6: N-Succinyl-2-L-amino-6-oxoheptanedioate <=> N-Succinyl-LL-2,6-diaminoheptanedioate. N-Succinyl-LL-2,6-diaminoheptanedioate + 2-Oxoglutarate <=> N-Succinyl-2-L-amino-6-oxoheptanedioate + L-Glutamate (R04475, EC 2.6.1.17). Catalysed by acetylornithine/N-succinyldiaminopimelate aminotransferase: H7F30_09610; N-succinyldiaminopimelate aminotransferase: H7F30_08720.
Step 7: N-Succinyl-LL-2,6-diaminoheptanedioate <=> LL-2,6-Diaminoheptanedioate. N-Succinyl-LL-2,6-diaminoheptanedioate + H2O <=> Succinate + LL-2,6-Diaminoheptanedioate (R02734, EC 3.5.1.18). Catalysed by succinyl-diaminopimelate desuccinylase: H7F30_13870.
Step 8: LL-2,6-Diaminoheptanedioate <=> meso-2,6-Diaminoheptanedioate (R02735, EC 5.1.1.7). Catalysed by diaminopimelate epimerase: H7F30_12540.
Step 9: meso-2,6-Diaminoheptanedioate <=> L-Lysine. Reaction R00451. No gene is listed for this step.

Heme biosynthesis, plants and bacteria, glutamate => heme (module M00121, partly present)
Step 1: L-Glutamate <=> L-Glutamyl-tRNA(Glu). tRNA(Glu) + L-Glutamate + ATP <=> L-Glutamyl-tRNA(Glu) + Diphosphate + AMP (R05578, EC 6.1.1.17). Catalysed by glutamyl-tRNA synthetase: H7F30_08425.
Step 2: L-Glutamyl-tRNA(Glu) <=> (S)-4-Amino-5-oxopentanoate. Reaction R04109 (H7F30_05515), as in step 1 of module M00926.
Step 3: (S)-4-Amino-5-oxopentanoate <=> 5-Aminolevulinate. Reaction R02272 (hemL), as in step 2 of module M00926.
Step 4: 5-Aminolevulinate <=> Porphobilinogen. Reaction R00036 (hemB), as in step 3 of module M00926.
Step 5: Porphobilinogen <=> Hydroxymethylbilane. Reaction R00084 (hemC), as in step 4 of module M00926.
Step 6: Hydroxymethylbilane <=> Uroporphyrinogen III. Reaction R03165 (H7F30_00120, H7F30_05525), as in step 5 of module M00926.
Step 7: Uroporphyrinogen III <=> Coproporphyrinogen III. Reaction R03197 (hemE), as in step 6 of module M00926.
Step 8: Coproporphyrinogen III <=> Protoporphyrinogen IX. Reaction R03220 or R06895. No gene is listed for this step.
Step 9: Protoporphyrinogen IX <=> Protoporphyrin. Protoporphyrinogen IX + 3 Oxygen <=> Protoporphyrin + 3 Hydrogen peroxide (R03222, EC 1.3.3.4). Catalysed by protoporphyrinogen/coproporphyrinogen III oxidase: hemG.
Step 10: Protoporphyrin <=> Heme. Protoporphyrin + Fe2+ <=> Heme + 2 H+ (R00310, EC 4.98.1.1). Catalysed by protoporphyrin/coproporphyrin ferrochelatase: H7F30_11810.

Reductive citrate cycle (Arnon-Buchanan cycle) (module M00173, partly present)
Step 1: Acetyl-CoA <=> Pyruvate. Reaction R01196 or R10866. No gene is listed for this step.
Step 2: Pyruvate <=> Phosphoenolpyruvate. Reaction R00199 or R00206. No gene is listed for this step.
Step 3: Phosphoenolpyruvate <=> Oxaloacetate. Orthophosphate + Oxaloacetate <=> H2O + Phosphoenolpyruvate + CO2 (R00345, EC 4.1.1.31). Catalysed by phosphoenolpyruvate carboxylase: ppc (H7F30_00520).
  Alternative to steps 2-3: Pyruvate <=> Oxaloacetate. ATP + Pyruvate + HCO3- <=> ADP + Orthophosphate + Oxaloacetate (R00344, EC 6.4.1.1). Catalysed by pyruvate carboxylase: H7F30_08360.
Step 4: Oxaloacetate <=> (S)-Malate. Reaction R00342 (H7F30_14185), as in step 10 of module M00009.
Step 5: (S)-Malate <=> Fumarate. Reaction R01082 (H7F30_14175, fumC), as in step 9 of module M00009.
Step 6: Fumarate <=> Succinate. Reaction R02164 (H7F30_07520, H7F30_07525, H7F30_07515), as in step 8 of module M00009.
Step 7: Succinate <=> Succinyl-CoA. Reaction R00405 (sucD, sucC), as in step 7 of module M00009.
Step 8: Succinyl-CoA <=> 2-Oxoglutarate. Reaction R01197. No gene is listed for this step.
Step 9: 2-Oxoglutarate <=> Isocitrate. Reaction R00267 (H7F30_07370), as in step 3 of module M00009.
Step 10: Isocitrate <=> cis-Aconitate. Reaction R01900 (acnA), as in step 2 of module M00009.
Step 11: cis-Aconitate <=> Citrate. Reaction R01325 (acnA), as in step 2 of module M00009.
Step 12: Citrate <=> (3S)-Citryl-CoA. Reaction R01322. No gene is listed for this step.
Step 13: (3S)-Citryl-CoA <=> Oxaloacetate + Acetyl-CoA. Reaction R00354. No gene is listed for this step.

Riboflavin biosynthesis, plants and bacteria, GTP => riboflavin/FMN/FAD (module M00125, partly present)
Step 1: GTP <=> 2,5-Diamino-6-(5-phospho-D-ribosylamino)pyrimidin-4(3H)-one. GTP + 4 H2O <=> Formate + 2,5-Diamino-6-(5-phospho-D-ribosylamino)pyrimidin-4(3H)-one + 2 Orthophosphate (R00425, EC 3.5.4.25). Catalysed by 3,4-dihydroxy 2-butanone 4-phosphate synthase / GTP cyclohydrolase II: ribB (H7F30_09955).
Step 2: 2,5-Diamino-6-(5-phospho-D-ribosylamino)pyrimidin-4(3H)-one <=> 5-Amino-6-(5'-phosphoribosylamino)uracil. 2,5-Diamino-6-(5-phospho-D-ribosylamino)pyrimidin-4(3H)-one + H2O <=> 5-Amino-6-(5'-phosphoribosylamino)uracil + Ammonia (R03459, EC 3.5.4.26). Catalysed by diaminohydroxyphosphoribosylaminopyrimidine deaminase / 5-amino-6-(5-phosphoribosylamino)uracil reductase: ribD (H7F30_09940).
Step 3: 5-Amino-6-(5'-phosphoribosylamino)uracil <=> 5-Amino-6-(5'-phospho-D-ribitylamino)uracil. 5-Amino-6-(5'-phospho-D-ribitylamino)uracil + NADP+ <=> 5-Amino-6-(5'-phosphoribosylamino)uracil + NADPH + H+ (R03458, EC 1.1.1.193). Catalysed by diaminohydroxyphosphoribosylaminopyrimidine deaminase / 5-amino-6-(5-phosphoribosylamino)uracil reductase: ribD.
Step 4: 5-Amino-6-(5'-phospho-D-ribitylamino)uracil <=> 5-Amino-6-(1-D-ribitylamino)uracil. Reaction R07280. No gene is listed for this step.
Step 5: New starting compound: D-Ribulose 5-phosphate <=> L-3,4-Dihydroxybutan-2-one 4-phosphate. D-Ribulose 5-phosphate <=> L-3,4-Dihydroxybutan-2-one 4-phosphate + Formate (R07281, EC 4.1.99.12). Catalysed by 3,4-dihydroxy 2-butanone 4-phosphate synthase / GTP cyclohydrolase II: ribB.
Step 6: 5-Amino-6-(1-D-ribitylamino)uracil + L-3,4-Dihydroxybutan-2-one 4-phosphate <=> 6,7-Dimethyl-8-(D-ribityl)lumazine. 5-Amino-6-(1-D-ribitylamino)uracil + L-3,4-Dihydroxybutan-2-one 4-phosphate <=> 6,7-Dimethyl-8-(D-ribityl)lumazine + 2 H2O + Orthophosphate (R04457, EC 2.5.1.78). Catalysed by 6,7-dimethyl-8-ribityllumazine synthase: H7F30_09960.
Step 7: 6,7-Dimethyl-8-(D-ribityl)lumazine <=> Riboflavin. 2 6,7-Dimethyl-8-(D-ribityl)lumazine <=> Riboflavin + 5-Amino-6-(1-D-ribitylamino)uracil (R00066, EC 2.5.1.9). Catalysed by riboflavin synthase: H7F30_09945.
Step 8: Riboflavin <=> FMN. ATP + Riboflavin <=> ADP + FMN (R00549, EC 2.7.1.26). Catalysed by riboflavin kinase / FMN adenylyltransferase: H7F30_08940.
Step 9: FMN <=> FAD. ATP + FMN <=> Diphosphate + FAD (R00161, EC 2.7.7.2). Catalysed by riboflavin kinase / FMN adenylyltransferase: H7F30_08940.

Deoxyribonucleotide biosynthesis, ADP/GDP/CDP/UDP => dATP/dGTP/dCTP/dUTP (module M00053, partly present)
Step 1: ADP <=> dADP. dADP + Thioredoxin disulfide + H2O <=> Thioredoxin + ADP (R02017, EC 1.17.4.1). Catalysed by ribonucleoside-diphosphate reductase alpha chain: H7F30_12460.
Step 2: dADP <=> dATP. ATP + dADP <=> ADP + dATP (R01137, EC 2.7.4.6). Catalysed by nucleoside-diphosphate kinase: ndk.
Step 3: New starting compound: GDP <=> dGDP. dGDP + Thioredoxin disulfide + H2O <=> GDP + Thioredoxin (R02019, EC 1.17.4.1). Catalysed by ribonucleoside-diphosphate reductase alpha chain: H7F30_12460.
Step 4: dGDP <=> dGTP. ATP + dGDP <=> ADP + dGTP (R01857, EC 2.7.4.6). Catalysed by nucleoside-diphosphate kinase: ndk.
Step 5: New starting compound: CDP <=> dCDP. dCDP + Thioredoxin disulfide + H2O <=> Thioredoxin + CDP (R02024, EC 1.17.4.1). Catalysed by ribonucleoside-diphosphate reductase alpha chain: H7F30_12460.
Step 6: dCDP <=> dCTP. ATP + dCDP <=> ADP + dCTP (R02326, EC 2.7.4.6). Catalysed by nucleoside-diphosphate kinase: ndk.
Step 7: New starting compound: UDP <=> dUDP. dUDP + Thioredoxin disulfide + H2O <=> Thioredoxin + UDP (R02018, EC 1.17.4.1). Catalysed by ribonucleoside-diphosphate reductase alpha chain: H7F30_12460.
Step 8: dUDP <=> dUTP. ATP + dUDP <=> ADP + dUTP (R02331, EC 2.7.4.6). Catalysed by nucleoside-diphosphate kinase: ndk.

Methionine biosynthesis, aspartate => homoserine => methionine (module M00017, partly present)
Step 1: L-Aspartate <=> 4-Phospho-L-aspartate. Reaction R00480 (H7F30_04920), as in step 1 of module M00018.
Step 2: 4-Phospho-L-aspartate <=> L-Aspartate 4-semialdehyde. Reaction R02291 (H7F30_04925, H7F30_04930), as in step 2 of module M00018.
Step 3: L-Aspartate 4-semialdehyde <=> L-Homoserine. Reaction R01773 (H7F30_13480), as in step 3 of module M00018. Alternatively: Reaction R01775 (H7F30_13480), as in step 3 of module M00018.
Step 4: L-Homoserine <=> O-Succinyl-L-homoserine. Succinyl-CoA + L-Homoserine <=> CoA + O-Succinyl-L-homoserine (R01777, EC 2.3.1.46). Catalysed by homoserine O-acetyltransferase/O-succinyltransferase: H7F30_12400.
Step 5: O-Succinyl-L-homoserine <=> L-Cystathionine. O-Succinyl-L-homoserine + L-Cysteine <=> L-Cystathionine + Succinate (R03260, EC 2.5.1.48). Catalysed by cystathionine gamma-synthase: H7F30_06970, H7F30_08480.
Step 6: From the product of step 3: L-Homoserine <=> O-Phospho-L-homoserine. Reaction R01771 (thrB), as in step 4 of module M00018.
Step 7: O-Phospho-L-homoserine <=> L-Cystathionine. Reaction R13363. No gene is listed for this step.
Step 8: L-Cystathionine <=> L-Homocysteine. Reaction R01286. No gene is listed for this step.
Step 9: L-Homocysteine <=> L-Methionine. 5-Methyltetrahydrofolate + L-Homocysteine <=> Tetrahydrofolate + L-Methionine (R00946, EC 2.1.1.13). Catalysed by 5-methyltetrahydrofolate--homocysteine methyltransferase: metH (H7F30_10780).

De novo pyrimidine biosynthesis, glutamine (+ PRPP) => UMP (module M00051, partly present)
Step 1: L-Glutamine <=> Carbamoyl phosphate. 2 ATP + L-Glutamine + HCO3- + H2O <=> 2 ADP + Orthophosphate + L-Glutamate + Carbamoyl phosphate (R00575, EC 6.3.5.5). Catalysed by carbamoyl-phosphate synthase large subunit: carB (H7F30_09875); carbamoyl-phosphate synthase small subunit: carA (H7F30_09870).
Step 2: Carbamoyl phosphate <=> N-Carbamoyl-L-aspartate. Carbamoyl phosphate + L-Aspartate <=> Orthophosphate + N-Carbamoyl-L-aspartate (R01397, EC 2.1.3.2). Catalysed by aspartate carbamoyltransferase catalytic subunit: H7F30_09860.
Step 3: N-Carbamoyl-L-aspartate <=> (S)-Dihydroorotate. (S)-Dihydroorotate + H2O <=> N-Carbamoyl-L-aspartate (R01993, EC 3.5.2.3). Catalysed by dihydroorotase: H7F30_09865.
Step 4: (S)-Dihydroorotate <=> Orotate. (S)-Dihydroorotate + Quinone <=> Orotate + Hydroquinone (R01868, EC 1.3.5.2). Catalysed by dihydroorotate dehydrogenase: H7F30_07555. Alternatively: (S)-Dihydroorotate + NAD+ <=> Orotate + H+ + NADH (R01869, EC 1.3.1.14). Catalysed by dihydroorotate dehydrogenase electron transfer subunit: H7F30_09880; dihydroorotate dehydrogenase (NAD+) catalytic subunit: H7F30_09885.
Step 5: Orotate + 5-Phospho-alpha-D-ribose 1-diphosphate <=> Orotidine 5'-phosphate. Orotidine 5'-phosphate + Diphosphate <=> Orotate + 5-Phospho-alpha-D-ribose 1-diphosphate (R01870, EC 2.4.2.10). Catalysed by orotate phosphoribosyltransferase: H7F30_00170.
Step 6: Orotidine 5'-phosphate <=> UMP. Orotidine 5'-phosphate <=> UMP + CO2 (R00965, EC 4.1.1.23). Catalysed by orotidine-5'-phosphate decarboxylase: pyrF (H7F30_09890).

Leucine degradation, leucine => acetoacetate + acetyl-CoA (module M00036, partly present)
Step 1: L-Leucine <=> 4-Methyl-2-oxopentanoate. L-Leucine + 2-Oxoglutarate <=> 4-Methyl-2-oxopentanoate + L-Glutamate (R01090, EC 2.6.1.42). Catalysed by branched-chain amino acid aminotransferase: H7F30_11505, H7F30_13120.
Step 2: 4-Methyl-2-oxopentanoate + Enzyme N6-(lipoyl)lysine => [Dihydrolipoyllysine-residue (2-methylpropanoyl)transferase] S-(3-methylbutanoyl)dihydrolipoyllysine. 4-Methyl-2-oxopentanoate + Thiamin diphosphate <=> 3-Methyl-1-hydroxybutyl-ThPP + CO2 (R07601, EC 1.2.4.4). Catalysed by 2-oxoisovalerate dehydrogenase E1 component subunit alpha: H7F30_01405; 2-oxoisovalerate dehydrogenase E1 component subunit beta: H7F30_01400. Then: 3-Methyl-1-hydroxybutyl-ThPP + Enzyme N6-(lipoyl)lysine <=> [Dihydrolipoyllysine-residue (2-methylpropanoyl)transferase] S-(3-methylbutanoyl)dihydrolipoyllysine + Thiamin diphosphate (R07602, EC 1.2.4.4). Catalysed by 2-oxoisovalerate dehydrogenase E1 component subunit alpha: H7F30_01405; 2-oxoisovalerate dehydrogenase E1 component subunit beta: H7F30_01400.
Step 3: [Dihydrolipoyllysine-residue (2-methylpropanoyl)transferase] S-(3-methylbutanoyl)dihydrolipoyllysine <=> 3-Methylbutanoyl-CoA + Enzyme N6-(dihydrolipoyl)lysine. 3-Methylbutanoyl-CoA + Enzyme N6-(dihydrolipoyl)lysine <=> CoA + [Dihydrolipoyllysine-residue (2-methylpropanoyl)transferase] S-(3-methylbutanoyl)dihydrolipoyllysine (R04097, EC 2.3.1.168). Catalysed by 2-oxoisovalerate dehydrogenase E2 component (dihydrolipoyl transacylase): H7F30_01395.
Step 4: Enzyme N6-(dihydrolipoyl)lysine <=> Enzyme N6-(lipoyl)lysine. Reaction R07618 (lpdA), as in step 6 of module M00009.
Step 5: From the product of step 3: 3-Methylbutanoyl-CoA <=> 3-Methylcrotonyl-CoA. 3-Methylbutanoyl-CoA + FAD <=> 3-Methylcrotonyl-CoA + FADH2 (R04095, EC 1.3.8.7). Catalysed by acyl-CoA dehydrogenase: H7F30_01440, H7F30_09065.
Step 6: 3-Methylcrotonyl-CoA <=> 3-Methylglutaconyl-CoA. ATP + 3-Methylcrotonyl-CoA + HCO3- <=> ADP + Orthophosphate + 3-Methylglutaconyl-CoA (R04138, EC 6.4.1.4). Catalysed by 3-methylcrotonyl-CoA carboxylase alpha subunit: H7F30_00235; 3-methylcrotonyl-CoA carboxylase beta subunit: H7F30_00230.
Step 7: 3-Methylglutaconyl-CoA <=> (S)-3-Hydroxy-3-methylglutaryl-CoA. Reaction R02085. No gene is listed for this step.
Step 8: (S)-3-Hydroxy-3-methylglutaryl-CoA <=> Acetoacetate. Reaction R01360. No gene is listed for this step.

Menaquinone biosynthesis, chorismate (+ polyprenyl-PP) => menaquinol (module M00116, partly present)
Step 1: Chorismate <=> Isochorismate (R01717, EC 5.4.4.2). Catalysed by menaquinone-specific isochorismate synthase: H7F30_14705.
Step 2: Isochorismate <=> 2-Succinyl-5-enolpyruvyl-6-hydroxy-3-cyclohexene-1-carboxylate. Isochorismate + 2-Oxoglutarate <=> 2-Succinyl-5-enolpyruvyl-6-hydroxy-3-cyclohexene-1-carboxylate + CO2 (R08165, EC 2.2.1.9). Catalysed by 2-succinyl-5-enolpyruvyl-6-hydroxy-3-cyclohexene-1-carboxylate synthase: menD (H7F30_14715).
Step 3: 2-Succinyl-5-enolpyruvyl-6-hydroxy-3-cyclohexene-1-carboxylate <=> (1R,6R)-6-Hydroxy-2-succinylcyclohexa-2,4-diene-1-carboxylate. Reaction R08166. No gene is listed for this step.
Step 4: (1R,6R)-6-Hydroxy-2-succinylcyclohexa-2,4-diene-1-carboxylate <=> 2-Succinylbenzoate. 2-Succinylbenzoate + H2O <=> (1R,6R)-6-Hydroxy-2-succinylcyclohexa-2,4-diene-1-carboxylate (R04031, EC 4.2.1.113). Catalysed by o-succinylbenzoate synthase: H7F30_05680.
Step 5: 2-Succinylbenzoate <=> 2-Succinylbenzoyl-CoA. ATP + 2-Succinylbenzoate + CoA <=> AMP + Diphosphate + 2-Succinylbenzoyl-CoA (R04030, EC 6.2.1.26). Catalysed by o-succinylbenzoate---CoA ligase: H7F30_05625.
Step 6: 2-Succinylbenzoyl-CoA <=> 1,4-Dihydroxy-2-naphthoyl-CoA. 2-Succinylbenzoyl-CoA <=> 1,4-Dihydroxy-2-naphthoyl-CoA + H2O (R07263, EC 4.1.3.36). Catalysed by naphthoate synthase: H7F30_05640.
Step 7: 1,4-Dihydroxy-2-naphthoyl-CoA <=> 1,4-Dihydroxy-2-naphthoate. Reaction R07262. No gene is listed for this step.
Step 8: 1,4-Dihydroxy-2-naphthoate + all-trans-Polyprenyl diphosphate <=> Demethylmenaquinol. all-trans-Polyprenyl diphosphate + 1,4-Dihydroxy-2-naphthoate <=> Demethylmenaquinol + Diphosphate + CO2 (R10757, EC 2.5.1.74). Catalysed by 1,4-dihydroxy-2-naphthoate polyprenyltransferase: H7F30_05620.
Step 9: Demethylmenaquinol <=> Menaquinol. Demethylmenaquinol + S-Adenosyl-L-methionine <=> Menaquinol + S-Adenosyl-L-homocysteine (R09736, EC 2.1.1.163). Catalysed by demethylmenaquinone methyltransferase / 2-methoxy-6-polyprenyl-1,4-benzoquinol methylase: H7F30_14700.

Tryptophan biosynthesis, chorismate => tryptophan (module M00023, partly present)
Step 1: Chorismate <=> Anthranilate. Chorismate + Ammonia <=> Anthranilate + Pyruvate + H2O (R00985, EC 4.1.3.27). Catalysed by anthranilate synthase component I: H7F30_10020. Alternatively: Chorismate + L-Glutamine <=> Anthranilate + Pyruvate + L-Glutamate (R00986, EC 4.1.3.27). Catalysed by anthranilate synthase component I: H7F30_10020.
Step 2: Anthranilate <=> N-(5-Phospho-D-ribosyl)anthranilate. N-(5-Phospho-D-ribosyl)anthranilate + Diphosphate <=> Anthranilate + 5-Phospho-alpha-D-ribose 1-diphosphate (R01073, EC 2.4.2.18). Catalysed by anthranilate phosphoribosyltransferase: trpD (H7F30_12055).
Step 3: N-(5-Phospho-D-ribosyl)anthranilate <=> 1-(2-Carboxyphenylamino)-1-deoxy-D-ribulose 5-phosphate (R03509, EC 5.3.1.24). Catalysed by phosphoribosyl isomerase A: priA.
Step 4: 1-(2-Carboxyphenylamino)-1-deoxy-D-ribulose 5-phosphate <=> Indoleglycerol phosphate. 1-(2-Carboxyphenylamino)-1-deoxy-D-ribulose 5-phosphate <=> Indoleglycerol phosphate + CO2 + H2O (R03508, EC 4.1.1.48). Catalysed by indole-3-glycerol phosphate synthase: trpC (H7F30_10035).
Step 5: Indoleglycerol phosphate <=> L-Tryptophan. L-Serine + Indoleglycerol phosphate <=> L-Tryptophan + D-Glyceraldehyde 3-phosphate + H2O (R02722, EC 4.2.1.20). Catalysed by tryptophan synthase alpha chain: H7F30_10045; tryptophan synthase beta chain: trpB (H7F30_10040), trpB (H7F30_14025).

Pyrimidine deoxyribonucleotide biosynthesis, UDP => dTTP (module M00938, partly present)
Step 1: UDP <=> dUDP. Reaction R02018 (H7F30_12460), as in step 7 of module M00053.
Step 2: dUDP <=> dUTP. Reaction R02331 (ndk), as in step 8 of module M00053.
Step 3: dUTP <=> dUMP. dUTP + H2O <=> dUMP + Diphosphate (R02100, EC 3.6.1.23). Catalysed by dUTP diphosphatase: dut (H7F30_11795).
Step 4: dUMP <=> dTMP. dUMP + 5,10-Methylenetetrahydrofolate <=> Dihydrofolate + dTMP (R02101, EC 2.1.1.45). Catalysed by thymidylate synthase: H7F30_12640.
Step 5: dTMP <=> dTDP. ATP + dTMP <=> ADP + dTDP (R02094, EC 2.7.4.9). Catalysed by dTMP kinase: H7F30_05230.
Step 6: dTDP <=> dTTP. ATP + dTDP <=> ADP + dTTP (R02093, EC 2.7.4.6). Catalysed by nucleoside-diphosphate kinase: ndk.

Lysine degradation, bacteria, L-lysine => glutarate => succinate/acetyl-CoA (module M00957, partly present)
Step 1: L-Lysine <=> 5-Aminopentanamide. L-Lysine + Oxygen <=> 5-Aminopentanamide + CO2 + H2O (R00449, EC 1.13.12.2). Catalysed by lysine 2-monooxygenase: H7F30_04980.
Step 2: 5-Aminopentanamide <=> 5-Aminopentanoate. Reaction R02273. No gene is listed for this step.
Step 3: 5-Aminopentanoate <=> 5-Oxopentanoate. 5-Aminopentanoate + 2-Oxoglutarate <=> 5-Oxopentanoate + L-Glutamate (R02274, EC 2.6.1.48). Catalysed by 4-aminobutyrate aminotransferase / (S)-3-amino-2-methylpropionate transaminase / 5-aminovalerate transaminase: gabT (H7F30_05020).
Step 4: 5-Oxopentanoate <=> Glutarate. 5-Oxopentanoate + NAD+ + H2O <=> Glutarate + NADH + H+ (R02401, EC 1.2.1.20). Catalysed by succinate-semialdehyde dehydrogenase / glutarate-semialdehyde dehydrogenase: H7F30_01550, H7F30_03880, H7F30_05010, H7F30_05015, H7F30_05995, H7F30_07120.
Step 5: Glutarate + 2-Oxoglutarate <=> (S)-2-Hydroxyglutarate + Succinate. Reaction R12216. No gene is listed for this step.
Step 6: (S)-2-Hydroxyglutarate <=> 2-Oxoglutarate. Reaction R12217. No gene is listed for this step.
Step 7: From the product of step 4: Glutarate <=> Glutaryl-CoA. Reaction R13035. No gene is listed for this step.
Step 8: Glutaryl-CoA <=> Crotonoyl-CoA. Glutaryl-CoA + Electron-transferring flavoprotein <=> Crotonoyl-CoA + Reduced electron-transferring flavoprotein + CO2 (R02488, EC 1.3.8.6). Catalysed by glutaryl-CoA dehydrogenase: H7F30_04960.
Step 9: Crotonoyl-CoA <=> (S)-3-Hydroxybutanoyl-CoA. Reaction R03026 (H7F30_13230), as in step 26 of module M00087.
Step 10: (S)-3-Hydroxybutanoyl-CoA <=> Acetoacetyl-CoA. Reaction R01975. No gene is listed for this step.
Step 11: Acetoacetyl-CoA <=> Acetyl-CoA. Reaction R00238 (H7F30_06895, H7F30_13310, H7F30_14520, H7F30_11670), as in step 28 of module M00087.

Methylcitrate cycle (module M00982, partly present)
Step 1: Oxaloacetate + Propanoyl-CoA <=> 2-Methylcitrate. Reaction R00931. No gene is listed for this step.
Step 2: 2-Methylcitrate <=> 2-Methyl-trans-aconitate. Reaction R11263. No gene is listed for this step.
Step 3: 2-Methyl-trans-aconitate <=> (Z)-But-2-ene-1,2,3-tricarboxylate. Reaction R11264. No gene is listed for this step.
Step 4: (Z)-But-2-ene-1,2,3-tricarboxylate <=> (2S,3R)-3-Hydroxybutane-1,2,3-tricarboxylate. (2S,3R)-3-Hydroxybutane-1,2,3-tricarboxylate <=> (Z)-But-2-ene-1,2,3-tricarboxylate + H2O (R04425, EC 4.2.1.99). Catalysed by aconitate hydratase A / 2-methylisocitrate dehydratase: acnA.
Step 5: (2S,3R)-3-Hydroxybutane-1,2,3-tricarboxylate <=> Succinate. (2S,3R)-3-Hydroxybutane-1,2,3-tricarboxylate <=> Pyruvate + Succinate (R00409, EC 4.1.3.30). Catalysed by isocitrate/methylisocitrate lyase: aceA.
Step 6: Succinate <=> Fumarate. Reaction R02164 (H7F30_07520, H7F30_07525, H7F30_07515), as in step 8 of module M00009.
Step 7: Fumarate <=> (S)-Malate. Reaction R01082 (H7F30_14175, fumC), as in step 9 of module M00009.
Step 8: (S)-Malate <=> Oxaloacetate. Reaction R00342 (H7F30_14185), as in step 10 of module M00009. Alternatively: Reaction R00361 (mqo), as in step 10 of module M00009.

Trehalose biosynthesis, D-glucose-1P => trehalose (module M00565, partly present)
Step 1: D-Glucose 1-phosphate <=> ADP-glucose. ATP + D-Glucose 1-phosphate <=> Diphosphate + ADP-glucose (R00948, EC 2.7.7.27). Catalysed by glucose-1-phosphate adenylyltransferase: H7F30_00195, glgC (H7F30_10580).
Step 2: ADP-glucose <=> Amylose. Reaction R02421. No gene is listed for this step.
Step 3: Amylose <=> Starch (R02110, EC 2.4.1.18). Catalysed by 1,4-alpha-glucan branching enzyme: glgB (H7F30_13265).
Step 4: Starch <=> Maltodextrin. Starch + n H2O <=> (n+1) Maltodextrin (R11261, EC 3.2.1.68). Catalysed by isoamylase: glgX (H7F30_11550), glgX (H7F30_13240).
Step 5: Maltodextrin <=> 1-alpha-D-[(1->4)-alpha-D-Glucosyl](n-1)-alpha-D-glucopyranoside (R01824, EC 5.4.99.15). Catalysed by (1->4)-alpha-D-glucan 1-alpha-D-glucosylmutase: treY (H7F30_06055).
Step 6: 1-alpha-D-[(1->4)-alpha-D-Glucosyl](n-1)-alpha-D-glucopyranoside <=> alpha,alpha-Trehalose. 1-alpha-D-[(1->4)-alpha-D-Glucosyl](n-1)-alpha-D-glucopyranoside + H2O <=> alpha,alpha-Trehalose + Maltodextrin (R11256, EC 3.2.1.141). Catalysed by maltooligosyltrehalose trehalohydrolase: treZ (H7F30_06060).

Molybdenum cofactor biosynthesis, GTP => molybdenum cofactor (module M00880, partly present)
Step 1: GTP <=> (8S)-3',8-Cyclo-7,8-dihydroguanosine 5'-triphosphate. GTP + S-Adenosyl-L-methionine + Reduced acceptor <=> (8S)-3',8-Cyclo-7,8-dihydroguanosine 5'-triphosphate + 5'-Deoxyadenosine + L-Methionine + Acceptor (R09394, EC 4.1.99.22). Catalysed by GTP 3',8-cyclase: moaA (H7F30_11455).
Step 2: (8S)-3',8-Cyclo-7,8-dihydroguanosine 5'-triphosphate <=> Precursor Z. (8S)-3',8-Cyclo-7,8-dihydroguanosine 5'-triphosphate + H2O <=> Precursor Z + Diphosphate (R11372, EC 4.6.1.17). Catalysed by cyclic pyranopterin monophosphate synthase: moaC (H7F30_06620).
Step 3: Precursor Z <=> Molybdopterin. Precursor Z + 2 Thiocarboxy-[sulfur-carrier protein] <=> Molybdopterin + 2 Sulfur-carrier protein (R09395, EC 2.8.1.12). Catalysed by molybdopterin synthase catalytic subunit: H7F30_11460.
Step 4: Molybdopterin <=> Adenylated molybdopterin. Reaction R09726. No gene is listed for this step.
Step 5: Adenylated molybdopterin <=> Molybdoenzyme molybdenum cofactor. Adenylated molybdopterin + Molybdate <=> Molybdoenzyme molybdenum cofactor + AMP + H2O (R09735, EC 2.10.1.1). Catalysed by molybdopterin molybdotransferase: H7F30_06615.

Adenine ribonucleotide degradation, AMP => Urate (module M00958, partly present)
Step 1: AMP <=> IMP. Reaction R00181. No gene is listed for this step.
Step 2: IMP <=> Inosine. IMP + H2O <=> Inosine + Orthophosphate (R01126, EC 3.1.3.5). Catalysed by 5'-nucleotidase: H7F30_07305.
Step 3: From the substrate of step 1: AMP <=> Adenosine. AMP + H2O <=> Adenosine + Orthophosphate (R00183, EC 3.1.3.5). Catalysed by 5'-nucleotidase: H7F30_07305.
Step 4: Adenosine <=> Inosine. Adenosine + H2O <=> Inosine + Ammonia (R01560, EC 3.5.4.4). Catalysed by adenosine deaminase: H7F30_07610, H7F30_14475; purine-nucleoside/S-methyl-5'-thioadenosine phosphorylase / adenosine deaminase: pgeF (H7F30_12315).
Step 5: Inosine <=> Hypoxanthine. Inosine + Orthophosphate <=> Hypoxanthine + alpha-D-Ribose 1-phosphate (R01863, EC 2.4.2.1). Catalysed by purine-nucleoside phosphorylase: H7F30_03205, H7F30_07660; purine-nucleoside/S-methyl-5'-thioadenosine phosphorylase / adenosine deaminase: pgeF.
Step 6: Hypoxanthine <=> Xanthine. Reaction R01768 or R01769. No gene is listed for this step.
Step 7: Xanthine <=> Urate. Reaction R02103 or R02107. No gene is listed for this step.

Thiamine biosynthesis, archaea, AIR (+ NAD+) => TMP/TPP (module M00896, partly present)
Step 1: Glycine + NAD+ <=> ADP-5-ethyl-4-methylthiazole-2-carboxylate. Reaction R12026. No gene is listed for this step.
Step 2: ADP-5-ethyl-4-methylthiazole-2-carboxylate <=> 2-(2-Carboxy-4-methylthiazol-5-yl)ethyl phosphate. Reaction R10711. No gene is listed for this step.
Step 3: New starting compound: Aminoimidazole ribotide <=> 4-Amino-2-methyl-5-(phosphooxymethyl)pyrimidine. Aminoimidazole ribotide + S-Adenosyl-L-methionine <=> 4-Amino-2-methyl-5-(phosphooxymethyl)pyrimidine + 5'-Deoxyadenosine + L-Methionine + Formate + CO (R03472, EC 4.1.99.17). Catalysed by phosphomethylpyrimidine synthase: thiC (H7F30_10790).
Step 4: 4-Amino-2-methyl-5-(phosphooxymethyl)pyrimidine <=> 4-Amino-5-hydroxymethyl-2-methylpyrimidine diphosphate. Reaction R04509 (thiD), as in step 3 of module M00899.
